Glutathione metabolism in Lactobacillus rhamnosus ATCC 8530
Subsystem of AGORA2 Lactobacillus rhamnosus ATCC 8530, a genome-scale metabolic model of Lactobacillus rhamnosus ATCC 8530, version 2.01. It holds 8 reactions and 11 genes.
Reactions are grouped by the subsystem they have in other AGORA2 strains.

1. Alanyl Aminopeptidase (Cys-Gly) (AMPTASECG), EC 3.4.11.1, 3.4.11.2, 3.4.11.23, 3.4.13.-, 3.4.13.18
   L-cysteinylglycine + Water => L-cysteine + Glycine  (cytoplasm)
   Genes: LRHK_RS04930 or LRHK_RS01590 or LRHK_RS07515 or EL173_RS10195 or WP_005691142.1 or WP_005691948.1
   Rhea 28786; KEGG R00899; MetaNetX MNXR95828

2. Gamma-Glutamylcysteine Synthetase (GLUCYS), EC 6.3.2.2
   ATP + L-cysteine + L-glutamate => ADP + gamma-L-Glutamyl-L-cysteine + proton + hydrogenphosphate  (cytoplasm)
   Genes: WP_005689045.1 or LRHK_RS05425
   Rhea 13288; KEGG R00894; MetaNetX MNXR100074

3. Glutathione Synthetase (GTHS), EC 6.3.2.3
   ATP + gamma-L-Glutamyl-L-cysteine + Glycine => ADP + Reduced glutathione + proton + hydrogenphosphate  (cytoplasm)
   Rhea 13560; KEGG R00497; MetaNetX MNXR100450

4. Glutathione: 15-HPETE oxidoreductase (GOR)
   15(S)-HPETE(1-) + 2 Reduced glutathione <=> Oxidized glutathione + Water + (15S)-15-Hydroxy-5,8,11-cis-13-trans-eicosatetraenoate  (cytoplasm)
   Genes: EL173_RS04670

5. glutathione disulfide reductase (GTHRD), EC 1.8.1.7
   2 Reduced glutathione + Nicotinamide adenine dinucleotide phosphate <=> Oxidized glutathione + proton + Nicotinamide adenine dinucleotide phosphate - reduced  (cytoplasm)
   Genes: WP_014571656.1
   MetaNetX MNXR2826

6. Glutathione Peroxidase (GTHP), EC 1.11.1.9
   2 Reduced glutathione + Hydrogen peroxide => Oxidized glutathione + 2 Water  (cytoplasm)
   Genes: EL173_RS04670 or EL173_RS04670
   MetaNetX MNXR2828

7. Gamma-glutamyltransferase (GGTA), EC 2.3.2.2
   L-cysteinylglycine + L-glutamate => Reduced glutathione + Water  (cytoplasm)
   MetaNetX MNXR31648

8. trypanothione:hydroperoxide oxidoreductase (TPTHOR)
   N1,N8-Bis(glutathionyl)spermidine + Hydroperoxide <=> Water + ROH + Trypanothione disulfide  (cytoplasm)
   Genes: ahpC

Genes: LRHK_RS04930, LRHK_RS01590, LRHK_RS07515, EL173_RS10195, WP_005691142.1, WP_005691948.1, WP_005689045.1, LRHK_RS05425, EL173_RS04670, WP_014571656.1, ahpC